Pathway: Quorum sensing - Porphyrobacter sp. HT-58-2
KEGG pathway phz02024
Organism: Porphyrobacter sp. HT-58-2 (Prokaryotes > Bacteria > Alphaproteobacteria > Porphyrobacter)
The steps and any description are KEGG's general ones. This genome's genes are matched to them by orthology.
Class: Cellular Processes > Cellular community - prokaryotes

[Genes]
CHX26_11105: RNA chaperone Hfq [K03666]
trpE (CHX26_11275): anthranilate synthase component I [K01657; EC 4.1.3.27]
CHX26_11285: aminodeoxychorismate/anthranilate synthase component II [K01658; EC 4.1.3.27]
CHX26_13005: 3-deoxy-7-phosphoheptulonate synthase class II [K01626; EC 2.5.1.54]
CHX26_03135: long-chain fatty acid--CoA ligase [K01897; EC 6.2.1.3]
CHX26_02785: transcriptional repressor [K09823]
ribA (CHX26_03275): GTP cyclohydrolase II [K01497; EC 3.5.4.25]
ribD (CHX26_15420): riboflavin biosynthesis protein RibD [K11752; EC 3.5.4.26, 1.1.1.193]
CHX26_01315: peptide ABC transporter substrate-binding protein [K02035]
CHX26_00110: membrane protein insertase YidC [K03217]
secE (CHX26_04310): preprotein translocase subunit SecE [K03073]
secG (CHX26_11260): preprotein translocase subunit SecG [K03075]
CHX26_12570: preprotein translocase subunit SecY [K03076]
yajC (CHX26_08250): preprotein translocase subunit YajC [K03210]
CHX26_10085: preprotein translocase subunit SecA [K03070; EC 7.4.2.8]
CHX26_08590: signal recognition particle-docking protein FtsY [K03110]
CHX26_15465: protein-export chaperone SecB [K03071]
CHX26_12095: signal recognition particle protein [K03106; EC 3.6.5.4]
